AGORA 1.03 Microbacterium paraoxydans 77MFTsu3.2: Galactose metabolism
Organism: Microbacterium paraoxydans 77MFTsu3.2
8 reactions and 17 genes.

1. 2-dehydro-3-deoxy-6-phosphogalactonate aldolase, EC 4.1.2.21, 4.1.2.55
   2-Dehydro-3-deoxy-D-galactonate 6-phosphate <=> Glyceraldehyde 3-phosphate + pyruvate  (cytosol)
   Genes: g.29982.CDS.891

2. galactose-6-phosphate isomerase
   6-Phospho-D-galactose <=> D-Tagatose 6-phosphate  (cytosol)
   Genes: g.29982.CDS.2066

3. b-galactosidase, EC 3.2.1.108, 3.2.1.23
   H2O + Lactose => D-Galactose + D-glucose  (cytosol)
   Genes: (g.29982.CDS.977 or g.29982.CDS.2498 or g.29982.CDS.2280 or g.29982.CDS.781 or g.29982.CDS.1551 or g.29982.CDS.2271 or g.29982.CDS.1812 or g.29982.CDS.1523 or g.29982.CDS.2222) or (g.29982.CDS.1551 or g.29982.CDS.781 or g.29982.CDS.1812 or g.29982.CDS.2271 or g.29982.CDS.977 or g.29982.CDS.2280 or g.29982.CDS.2498 or g.29982.CDS.1523 or g.29982.CDS.2222)

4. Galactokinase
   ATP + D-Galactose => ADP + (2R,3R,4S,5R,6R)-3,4,5-trihydroxy-6-(hydroxymethyl)oxan-2-yl phosphate + H+  (cytosol)
   Genes: g.29982.CDS.375

5. Galactose-1-Phosphate Uridylyltransferase, EC 2.7.7.10, 2.7.7.64
   (2R,3R,4S,5R,6R)-3,4,5-trihydroxy-6-(hydroxymethyl)oxan-2-yl phosphate + H+ + UTP <=> Diphosphate + UDP-D-galactose(2-)  (cytosol)
   Genes: g.29982.CDS.800

6. UDPglucose 4-Epimerase, EC 5.1.3.2
   UDPglucose <=> UDP-D-galactose(2-)  (cytosol)
   Genes: g.29982.CDS.192 or g.29982.CDS.443 or g.29982.CDS.2425

7. UDPglucose-Hexose-1-Phosphate Uridylyltransferase, EC 2.7.7.12
   (2R,3R,4S,5R,6R)-3,4,5-trihydroxy-6-(hydroxymethyl)oxan-2-yl phosphate + UDPglucose <=> D-Glucose 1-phosphate + UDP-D-galactose(2-)  (cytosol)

8. UTP-Glucose-1-Phosphate Uridylyltransferase
   D-Glucose 1-phosphate + H+ + UTP <=> Diphosphate + UDPglucose  (cytosol)
   Genes: g.29982.CDS.3081

Genes: g.29982.CDS.891, g.29982.CDS.2066, g.29982.CDS.375, g.29982.CDS.800, g.29982.CDS.3081, g.29982.CDS.977, g.29982.CDS.2498, g.29982.CDS.2280, g.29982.CDS.781, g.29982.CDS.1551, g.29982.CDS.2271, g.29982.CDS.1812, g.29982.CDS.1523, g.29982.CDS.2222, g.29982.CDS.192, g.29982.CDS.443, g.29982.CDS.2425